A KEGG organism pathway
Organism: Sulfuritalea hydrogenivorans (Prokaryotes > Bacteria > Betaproteobacteria > Sulfuritalea) (part 1 of 2)
The steps and any description are KEGG's general ones. This genome's genes are matched to them by orthology.

[Reaction sequence 1]
1. Benzoyl-CoA <=> Cyclohexa-1,5-diene-1-carbonyl-CoA. Benzoyl-CoA + Reduced ferredoxin + 2 ATP + 2 H2O <=> Cyclohexa-1,5-diene-1-carbonyl-CoA + Oxidized ferredoxin + 2 Orthophosphate + 2 ADP (R02451, EC 1.3.7.8). Catalysed by benzoyl-CoA reductase subunit C: bcrC (SUTH_01645); benzoyl-CoA reductase subunit B: bcrB (SUTH_01646); benzoyl-CoA reductase subunit A: bcrA (SUTH_01648); benzoyl-CoA reductase subunit D: bcrD (SUTH_01647).
2. Cyclohexa-1,5-diene-1-carbonyl-CoA <=> 6-Hydroxycyclohex-1-ene-1-carbonyl-CoA. Cyclohexa-1,5-diene-1-carbonyl-CoA + H2O <=> 6-Hydroxycyclohex-1-ene-1-carbonyl-CoA (R05597, EC 4.2.1.100). Catalysed by cyclohexa-1,5-dienecarbonyl-CoA hydratase: dch (SUTH_01654).
3. 6-Hydroxycyclohex-1-ene-1-carbonyl-CoA <=> 6-Oxocyclohex-1-ene-1-carbonyl-CoA. 6-Hydroxycyclohex-1-ene-1-carbonyl-CoA + NAD+ <=> 6-Oxocyclohex-1-ene-1-carbonyl-CoA + NADH + H+ (R05581, EC 1.1.1.368). Catalysed by 6-hydroxycyclohex-1-ene-1-carbonyl-CoA dehydrogenase: had (SUTH_01655).
4. 6-Oxocyclohex-1-ene-1-carbonyl-CoA <=> 3-Hydroxypimeloyl-CoA. 6-Oxocyclohex-1-ene-1-carbonyl-CoA + 2 H2O <=> 3-Hydroxypimeloyl-CoA (R05594, EC 3.7.1.21). Catalysed by 6-oxocyclohex-1-ene-carbonyl-CoA hydrolase: oah (SUTH_01656).

[Reaction sequence 2]
1. Sulfate <=> Adenylyl sulfate. ATP + Sulfate <=> Diphosphate + Adenylyl sulfate (R00529, EC 2.7.7.4). Catalysed by sulfate adenylyltransferase subunit 1: sat (SUTH_00685); sulfate adenylyltransferase subunit 2: SUTH_00686; sulfate adenylyltransferase: sat (SUTH_02773).
2. Adenylyl sulfate <=> Sulfite. AMP + Sulfite + FAD <=> Adenylyl sulfate + FADH2 (R08553, EC 1.8.99.2). Catalysed by adenylylsulfate reductase, subunit A: aprA (SUTH_02771); adenylylsulfate reductase, subunit B: aprB (SUTH_02772).
3. Sulfite <=> Protein-trisulfide. Protein-trisulfide + NAD+ + 3 H2O <=> Protein dithiol + Sulfite + NADH + H+ (R00861, EC 1.8.1.22). Catalysed by dissimilatory sulfite reductase alpha subunit: dsrA (SUTH_01444); dissimilatory sulfite reductase beta subunit: dsrB (SUTH_01443); dissimilatory sulfite reductase flavoprotein subunit: dsrL (SUTH_01436).
4. Protein-trisulfide <=> Hydrogen sulfide. Hydrogen sulfide + Protein dithiol + 2 p-Benzoquinone <=> Protein-trisulfide + 2 Hydroquinone (R13227, EC 1.8.5.10). Catalysed by [DsrC]-trisulfide reductase subunit M: dsrM (SUTH_01438); [DsrC]-trisulfide reductase subunit K: dsrK (SUTH_01437); [DsrC]-trisulfide reductase subunit O: dsrO (SUTH_01434); [DsrC]-trisulfide reductase subunit P: dsrP (SUTH_01433).

[Reaction sequence 3]
1. Nitrate <=> Nitrite. Nitrite + Acceptor + H2O <=> Nitrate + Reduced acceptor (R00798, EC 1.7.99.-). Catalysed by assimilatory nitrate reductase catalytic subunit: narA (SUTH_01008), SUTH_01009; nitrate reductase (cytochrome): napA (SUTH_00372); nitrate reductase (cytochrome), electron transfer subunit: napB (SUTH_00375).
2. Nitrite <=> Ammonia. Ammonia + 3 NAD+ + 2 H2O <=> Nitrite + 3 NADH + 3 H+ (R00787, EC 1.7.1.4). Catalysed by nitrite reductase [NAD(P)H] small subunit: SUTH_01007; nitrite reductase [NAD(P)H] large subunit: SUTH_01006. Alternatively: Ammonia + 3 NADP+ + 2 H2O <=> Nitrite + 3 NADPH + 3 H+ (R00789, EC 1.7.1.4). Catalysed by nitrite reductase [NAD(P)H] small subunit: SUTH_01007; nitrite reductase [NAD(P)H] large subunit: SUTH_01006.

[Reaction sequence 4]
1. Acetyl-CoA <=> Acetyl phosphate. Acetyl-CoA + Orthophosphate <=> CoA + Acetyl phosphate (R00230, EC 2.3.1.8). Catalysed by phosphate acetyltransferase: SUTH_02088.
2. Acetyl phosphate <=> Acetate. ATP + Acetate <=> ADP + Acetyl phosphate (R00315, EC 2.7.2.1). Catalysed by acetate kinase: SUTH_02089.

[Reaction sequence 5]
1. Phosphoenolpyruvate + CO2 <=> Oxaloacetate. Orthophosphate + Oxaloacetate <=> H2O + Phosphoenolpyruvate + CO2 (R00345, EC 4.1.1.31). Catalysed by phosphoenolpyruvate carboxylase: SUTH_02996.
2. Oxaloacetate <=> (S)-Malate. (S)-Malate + NAD+ <=> Oxaloacetate + NADH + H+ (R00342, EC 1.1.1.37). Catalysed by malate dehydrogenase: mdh (SUTH_01798).

[Reaction sequence 6]
1. (S)-Malate <=> Pyruvate + CO2. (S)-Malate + NADP+ <=> Pyruvate + CO2 + NADPH + H+ (R00216, EC 1.1.1.40). Catalysed by malate dehydrogenase (oxaloacetate-decarboxylating)(NADP+): SUTH_01269, maeB2 (SUTH_02999), SUTH_03213.
2. Pyruvate <=> Phosphoenolpyruvate. ATP + Pyruvate + Orthophosphate <=> AMP + Phosphoenolpyruvate + Diphosphate (R00206, EC 2.7.9.1). Catalysed by pyruvate, orthophosphate dikinase: SUTH_01857.

[Reaction sequence 7 (genes listed for only part of it)]
1. Acetyl-CoA <=> Pyruvate. 2 Reduced ferredoxin + Acetyl-CoA + CO2 + 2 H+ <=> 2 Oxidized ferredoxin + Pyruvate + CoA (R01196, EC 1.2.7.1, 1.2.7.11). Catalysed by pyruvate ferredoxin oxidoreductase alpha subunit: SUTH_02970; pyruvate ferredoxin oxidoreductase beta subunit: SUTH_02971; 2-oxoglutarate/2-oxoacid ferredoxin oxidoreductase subunit alpha: korA (SUTH_02828); 2-oxoglutarate/2-oxoacid ferredoxin oxidoreductase subunit beta: korB1 (SUTH_02827); pyruvate-ferredoxin/flavodoxin oxidoreductase: SUTH_01418. Alternatively: Pyruvate + CoA + Oxidized flavodoxin <=> Acetyl-CoA + CO2 + Reduced flavodoxin (R10866, EC 1.2.8.1). Catalysed by pyruvate-ferredoxin/flavodoxin oxidoreductase: SUTH_01418.
2. Pyruvate <=> Phosphoenolpyruvate. Reaction R00206 (SUTH_01857), as in step 2 of reaction sequence 6.
3. Phosphoenolpyruvate <=> Oxaloacetate. Reaction R00345 (SUTH_02996), as in step 1 of reaction sequence 5.
4. Oxaloacetate <=> (S)-Malate. Reaction R00342 (mdh), as in step 2 of reaction sequence 5.
5. (S)-Malate <=> Fumarate. (S)-Malate <=> Fumarate + H2O (R01082, EC 4.2.1.2). Catalysed by fumarate hydratase, class I: SUTH_02309.
6. Fumarate <=> Succinate. Quinone + Succinate <=> Hydroquinone + Fumarate (R02164, EC 1.3.5.1). Catalysed by succinate dehydrogenase flavoprotein subunit: SUTH_01802; succinate dehydrogenase iron-sulfur subunit: sdhB (SUTH_01803); succinate dehydrogenase cytochrome b subunit: SUTH_01800; succinate dehydrogenase membrane anchor subunit: SUTH_01801; succinate dehydrogenase flavoprotein subunit: SUTH_01374; succinate dehydrogenase iron-sulfur subunit: SUTH_01373; succinate dehydrogenase subunit C: SUTH_01372; succinate dehydrogenase subunit D: SUTH_01371.
7. Succinate <=> Succinyl-CoA. ATP + Succinate + CoA <=> ADP + Orthophosphate + Succinyl-CoA (R00405, EC 6.2.1.5). Catalysed by succinyl-CoA synthetase alpha subunit: SUTH_02802; succinyl-CoA synthetase beta subunit: SUTH_02803.
8. Succinyl-CoA <=> 2-Oxoglutarate. 2 Reduced ferredoxin + Succinyl-CoA + CO2 + 2 H+ <=> 2 Oxidized ferredoxin + 2-Oxoglutarate + CoA (R01197, EC 1.2.7.11, 1.2.7.3). Catalysed by 2-oxoglutarate/2-oxoacid ferredoxin oxidoreductase subunit alpha: korA; 2-oxoglutarate/2-oxoacid ferredoxin oxidoreductase subunit beta: korB1.
9. 2-Oxoglutarate <=> Isocitrate. Isocitrate + NADP+ <=> 2-Oxoglutarate + CO2 + NADPH + H+ (R00267, EC 1.1.1.42). Catalysed by isocitrate dehydrogenase: icd (SUTH_01090).
10. Isocitrate <=> cis-Aconitate. Isocitrate <=> cis-Aconitate + H2O (R01900, EC 4.2.1.3). Catalysed by aconitate hydratase 2 / 2-methylisocitrate dehydratase: SUTH_01796.
11. cis-Aconitate <=> Citrate. Citrate <=> cis-Aconitate + H2O (R01325, EC 4.2.1.3). Catalysed by aconitate hydratase 2 / 2-methylisocitrate dehydratase: SUTH_01796.
12. Citrate <=> (3S)-Citryl-CoA. Reaction R01322. No gene is listed for this step.
13. (3S)-Citryl-CoA <=> Oxaloacetate + Acetyl-CoA. Reaction R00354. No gene is listed for this step.

[Reaction sequence 8 (genes listed for only part of it)]
1. CO2 + D-Ribulose 1,5-bisphosphate <=> 3-Phospho-D-glycerate. D-Ribulose 1,5-bisphosphate + CO2 + H2O <=> 2 3-Phospho-D-glycerate (R00024, EC 4.1.1.39). Catalysed by ribulose-bisphosphate carboxylase large chain: cbbM (SUTH_00757).
2. 3-Phospho-D-glycerate <=> 3-Phospho-D-glyceroyl phosphate. ATP + 3-Phospho-D-glycerate <=> ADP + 3-Phospho-D-glyceroyl phosphate (R01512, EC 2.7.2.3). Catalysed by phosphoglycerate kinase: SUTH_00765.
3. 3-Phospho-D-glyceroyl phosphate <=> D-Glyceraldehyde 3-phosphate. D-Glyceraldehyde 3-phosphate + Orthophosphate + NAD+ <=> 3-Phospho-D-glyceroyl phosphate + NADH + H+ (R01061, EC 1.2.1.12). Catalysed by glyceraldehyde 3-phosphate dehydrogenase (phosphorylating): SUTH_00764.
4. D-Glyceraldehyde 3-phosphate <=> Glycerone phosphate (R01015, EC 5.3.1.1). Catalysed by triosephosphate isomerase (TIM): SUTH_01375.
5. D-Glyceraldehyde 3-phosphate + Glycerone phosphate <=> D-Fructose 1,6-bisphosphate. D-Fructose 1,6-bisphosphate <=> Glycerone phosphate + D-Glyceraldehyde 3-phosphate (R01068, EC 4.1.2.13). Catalysed by fructose-bisphosphate aldolase, class II: SUTH_00767.
6. D-Fructose 1,6-bisphosphate <=> D-Fructose 6-phosphate. D-Fructose 1,6-bisphosphate + H2O <=> D-Fructose 6-phosphate + Orthophosphate (R00762, EC 3.1.3.11). Catalysed by fructose-1,6-bisphosphatase I / sedoheptulose-1,7-bisphosphatase: cbbF (SUTH_00761); fructose-1,6-bisphosphatase I: SUTH_03057.
7. D-Fructose 6-phosphate + D-Glyceraldehyde 3-phosphate <=> D-Erythrose 4-phosphate + D-Xylulose 5-phosphate (R01067, EC 2.2.1.1). Catalysed by transketolase: SUTH_00763.
8. D-Erythrose 4-phosphate + Glycerone phosphate <=> Sedoheptulose 1,7-bisphosphate. Sedoheptulose 1,7-bisphosphate <=> Glycerone phosphate + D-Erythrose 4-phosphate (R01829, EC 4.1.2.13). Catalysed by fructose-bisphosphate aldolase, class II: SUTH_00767.
9. From the product of step 7: D-Erythrose 4-phosphate + D-Fructose 6-phosphate <=> Sedoheptulose 7-phosphate + D-Glyceraldehyde 3-phosphate. Reaction R08575. No gene is listed for this step.
10. From the product of step 8: Sedoheptulose 1,7-bisphosphate <=> Sedoheptulose 7-phosphate. Sedoheptulose 1,7-bisphosphate + H2O <=> Sedoheptulose 7-phosphate + Orthophosphate (R01845, EC 3.1.3.11, 3.1.3.37). Catalysed by fructose-1,6-bisphosphatase I / sedoheptulose-1,7-bisphosphatase: cbbF.
11. Sedoheptulose 7-phosphate + D-Glyceraldehyde 3-phosphate <=> D-Ribose 5-phosphate + D-Xylulose 5-phosphate (R01641, EC 2.2.1.1). Catalysed by transketolase: SUTH_00763.
12. D-Ribose 5-phosphate <=> D-Ribulose 5-phosphate (R01056, EC 5.3.1.6). Catalysed by ribose 5-phosphate isomerase A: SUTH_00742.
13. From the product of step 11: D-Xylulose 5-phosphate <=> D-Ribulose 5-phosphate. D-Ribulose 5-phosphate <=> D-Xylulose 5-phosphate (R01529, EC 5.1.3.1). Catalysed by ribulose-phosphate 3-epimerase: cbbE (SUTH_02870).
14. D-Ribulose 5-phosphate <=> D-Ribulose 1,5-bisphosphate. Reaction R01523. No gene is listed for this step.

[Reaction sequence 9 (genes listed for only part of it)]
1. Glycine <=> L-Serine. 5,10-Methylenetetrahydrofolate + Glycine + H2O <=> Tetrahydrofolate + L-Serine (R00945, EC 2.1.2.1). Catalysed by glycine hydroxymethyltransferase: glyA (SUTH_00704).
2. L-Serine <=> Hydroxypyruvate. L-Serine + Glyoxylate <=> Hydroxypyruvate + Glycine (R00588, EC 2.6.1.45). Catalysed by alanine-glyoxylate transaminase / serine-glyoxylate transaminase / serine-pyruvate transaminase: SUTH_03522.
3. Hydroxypyruvate <=> D-Glycerate. D-Glycerate + NAD+ <=> Hydroxypyruvate + NADH + H+ (R01388, EC 1.1.1.81). Catalysed by glyoxylate/hydroxypyruvate/2-ketogluconate reductase: SUTH_02896.
4. D-Glycerate <=> 2-Phospho-D-glycerate. D-Glycerate + ATP <=> 2-Phospho-D-glycerate + ADP (R08572, EC 2.7.1.165). Catalysed by glycerate 2-kinase: SUTH_02934.
5. 2-Phospho-D-glycerate <=> Phosphoenolpyruvate. 2-Phospho-D-glycerate <=> Phosphoenolpyruvate + H2O (R00658, EC 4.2.1.11). Catalysed by enolase 1/2/3: eno (SUTH_02353).
6. Phosphoenolpyruvate <=> Oxaloacetate. Reaction R00345 (SUTH_02996), as in step 1 of reaction sequence 5.
7. Oxaloacetate <=> (S)-Malate. Reaction R00342 (mdh), as in step 2 of reaction sequence 5.
8. (S)-Malate <=> L-Malyl-CoA. Reaction R01256. No gene is listed for this step.
9. L-Malyl-CoA <=> Glyoxylate. Reaction R00473. No gene is listed for this step.
10. Glyoxylate <=> Glycine. Reaction R00588 (SUTH_03522), as in step 2 of reaction sequence 9.

[Reaction sequence 10 (genes listed for only part of it)]
1. beta-D-Glucose 6-phosphate <=> D-Glucono-1,5-lactone 6-phosphate. Reaction R02736 or R10907. No gene is listed for this step.
2. D-Glucono-1,5-lactone 6-phosphate <=> 6-Phospho-D-gluconate. D-Glucono-1,5-lactone 6-phosphate + H2O <=> 6-Phospho-D-gluconate (R02035, EC 3.1.1.31). Catalysed by 6-phosphogluconolactonase: SUTH_03363.
3. 6-Phospho-D-gluconate <=> D-Ribulose 5-phosphate. Reaction R01528 or R10221. No gene is listed for this step.
4. D-Ribulose 5-phosphate <=> D-Xylulose 5-phosphate. Reaction R01529 (cbbE), as in step 13 of reaction sequence 8.
5. From the product of step 3: D-Ribulose 5-phosphate <=> D-Ribose 5-phosphate. Reaction R01056 (SUTH_00742), as in step 12 of reaction sequence 8.
6. D-Ribose 5-phosphate + D-Xylulose 5-phosphate <=> Sedoheptulose 7-phosphate + D-Glyceraldehyde 3-phosphate. Reaction R01641 (SUTH_00763), as in step 11 of reaction sequence 8.
7. Sedoheptulose 7-phosphate + D-Glyceraldehyde 3-phosphate <=> D-Erythrose 4-phosphate + D-Fructose 6-phosphate. Reaction R08575. No gene is listed for this step.
8. D-Erythrose 4-phosphate + D-Xylulose 5-phosphate <=> D-Fructose 6-phosphate + D-Glyceraldehyde 3-phosphate. Reaction R01067 (SUTH_00763), as in step 7 of reaction sequence 8.
9. D-Fructose 6-phosphate <=> alpha-D-Glucose 6-phosphate. alpha-D-Glucose 6-phosphate <=> D-Fructose 6-phosphate (R13199, EC 5.3.1.9). Catalysed by glucose-6-phosphate isomerase: SUTH_03176.
10. alpha-D-Glucose 6-phosphate <=> beta-D-Glucose 6-phosphate (R02739, EC 5.1.3.15, 5.3.1.9). Catalysed by glucose-6-phosphate 1-epimerase: SUTH_02162; glucose-6-phosphate isomerase: SUTH_03176.

[Reaction sequence 11 (genes listed for only part of it)]
1. Phenylacetic acid <=> Phenylacetyl-CoA. ATP + Phenylacetic acid + CoA <=> AMP + Diphosphate + Phenylacetyl-CoA (R02539, EC 6.2.1.30). Catalysed by phenylacetate-CoA ligase: SUTH_01630, SUTH_01670.
2. Phenylacetyl-CoA <=> 2-(1,2-Epoxy-1,2-dihydrophenyl)acetyl-CoA. Phenylacetyl-CoA + Oxygen + NADPH + H+ <=> 2-(1,2-Epoxy-1,2-dihydrophenyl)acetyl-CoA + H2O + NADP+ (R09838, EC 1.14.13.149). Catalysed by ring-1,2-phenylacetyl-CoA epoxidase subunit PaaA: SUTH_01455, SUTH_02807.
3. 2-(1,2-Epoxy-1,2-dihydrophenyl)acetyl-CoA <=> 2-Oxepin-2(3H)-ylideneacetyl-CoA (R09837, EC 5.3.3.18). Catalysed by 2-(1,2-epoxy-1,2-dihydrophenyl)acetyl-CoA isomerase: SUTH_02073, SUTH_02808.
4. 2-Oxepin-2(3H)-ylideneacetyl-CoA <=> 3-Oxo-5,6-dehydrosuberyl-CoA semialdehyde. Reaction R09836. No gene is listed for this step.
5. 3-Oxo-5,6-dehydrosuberyl-CoA semialdehyde <=> 3-Oxo-5,6-dehydrosuberyl-CoA. Reaction R09820. No gene is listed for this step.
6. 3-Oxo-5,6-dehydrosuberyl-CoA <=> 5-Carboxy-2-pentenoyl-CoA. 3-Oxo-5,6-dehydrosuberyl-CoA + CoA <=> 5-Carboxy-2-pentenoyl-CoA + Acetyl-CoA (R09839, EC 2.3.1.223). Catalysed by 2-(1,2-epoxy-1,2-dihydrophenyl)acetyl-CoA isomerase: SUTH_02073, SUTH_02808.
7. 5-Carboxy-2-pentenoyl-CoA <=> (3S)-3-Hydroxyadipyl-CoA. 5-Carboxy-2-pentenoyl-CoA + H2O <=> (3S)-3-Hydroxyadipyl-CoA (R06942, EC 4.2.1.17). Catalysed by enoyl-CoA hydratase: SUTH_03028; 3-hydroxyacyl-CoA dehydrogenase / enoyl-CoA hydratase / 3-hydroxybutyryl-CoA epimerase: SUTH_00073, SUTH_00091.
8. (3S)-3-Hydroxyadipyl-CoA <=> 3-Oxoadipyl-CoA. (3S)-3-Hydroxyadipyl-CoA + NAD+ <=> 3-Oxoadipyl-CoA + NADH + H+ (R06941, EC 1.1.1.157, 1.1.1.35). Catalysed by 3-hydroxybutyryl-CoA dehydrogenase: SUTH_00623, SUTH_02651; 3-hydroxyacyl-CoA dehydrogenase / enoyl-CoA hydratase / 3-hydroxybutyryl-CoA epimerase: SUTH_00073, SUTH_00091.
9. 3-Oxoadipyl-CoA <=> Succinyl-CoA. Succinyl-CoA + Acetyl-CoA <=> CoA + 3-Oxoadipyl-CoA (R00829, EC 2.3.1.16, 2.3.1.174). Catalysed by acetyl-CoA acyltransferase: SUTH_01484; 3-oxoadipyl-CoA thiolase: SUTH_02810.

[Reaction sequence 12 (genes listed for only part of it)]
1. Nitrate <=> Nitrite. Reaction R00798 (narA, SUTH_01009, napA, napB), as in step 1 of reaction sequence 3.
Alternative to step 1: Nitrate => Nitrite. 2 Ferrocytochrome + Nitrate <=> 2 Ferricytochrome + Nitrite + H2O (R03071, EC 1.9.6.1). Catalysed by nitrate reductase (cytochrome): napA.
2. Nitrite <=> Nitric oxide. Nitric oxide + H2O + Ferricytochrome c <=> Nitrite + Ferrocytochrome c + H+ (R00783, EC 1.7.2.1). Catalysed by nitrite reductase (NO-forming) / hydroxylamine reductase: nirS (SUTH_02586), nirS (SUTH_02890). Alternatively: Nitric oxide + H2O + Oxidized azurin <=> Nitrite + Reduced azurin + H+ (R00785, EC 1.7.2.1). Catalysed by nitrite reductase (NO-forming) / hydroxylamine reductase: nirS.
3. Nitric oxide <=> Nitrous oxide. Reaction R00294. No gene is listed for this step.
4. Nitrous oxide <=> Nitrogen. Nitrogen + 2 Ferricytochrome c + H2O <=> Nitrous oxide + 2 Ferrocytochrome c + 2 H+ (R02804, EC 1.7.2.4). Catalysed by nitrous-oxide reductase: nosZ (SUTH_02573).

[Reaction sequence 13 (genes listed for only part of it)]
1. S,S-Dimethyl-beta-propiothetin <=> 3-(Methylthio)propanoate. Reaction R10333. No gene is listed for this step.
2. 3-(Methylthio)propanoate <=> 3-(Methylthio)propanoyl-CoA. ATP + 3-(Methylthio)propanoate + CoA <=> AMP + Diphosphate + 3-(Methylthio)propanoyl-CoA (R10820, EC 6.2.1.44). Catalysed by 3-(methylthio)propionyl---CoA ligase: SUTH_01720, SUTH_02379.
3. 3-(Methylthio)propanoyl-CoA <=> 3-(Methylthio)acryloyl-CoA. 3-(Methylthio)propanoyl-CoA + Acceptor <=> 3-(Methylthio)acryloyl-CoA + Reduced acceptor (R11130, EC 1.3.99.41). Catalysed by 3-(methylsulfanyl)propanoyl-CoA dehydrogenase: SUTH_01234, SUTH_01482, SUTH_01488.
4. 3-(Methylthio)acryloyl-CoA <=> Methanethiol + Acetaldehyde. 3-(Methylthio)acryloyl-CoA + 2 H2O <=> Acetaldehyde + Methanethiol + CoA + CO2 (R10936, EC 4.2.1.155). Catalysed by (methylthio)acryloyl-CoA hydratase: SUTH_01232.

[Further reactions]
Acetyl-CoA <=> Malonyl-CoA. ATP + Acetyl-CoA + HCO3- <=> ADP + Orthophosphate + Malonyl-CoA (R00742, EC 6.4.1.2). Catalysed by acetyl-CoA carboxylase, biotin carboxylase subunit: SUTH_03336; acetyl-CoA carboxylase carboxyl transferase subunit alpha: SUTH_01047; acetyl-CoA carboxylase carboxyl transferase subunit beta: accD (SUTH_01306); acetyl-CoA carboxylase biotin carboxyl carrier protein: SUTH_03335.
3-Hydroxypropionyl-CoA <=> Propenoyl-CoA. 3-Hydroxypropionyl-CoA <=> Propenoyl-CoA + H2O (R03045, EC 4.2.1.17). Catalysed by enoyl-CoA hydratase: SUTH_03028; 3-hydroxyacyl-CoA dehydrogenase / enoyl-CoA hydratase / 3-hydroxybutyryl-CoA epimerase: SUTH_00073, SUTH_00091.
Propenoyl-CoA <=> Propanoyl-CoA. Propanoyl-CoA + NADP+ <=> Propenoyl-CoA + NADPH + H+ (R00919, EC 1.3.1.-). Catalysed by acrylyl-CoA reductase (NADPH): SUTH_02443.
Propanoyl-CoA <=> (S)-Methylmalonyl-CoA. ATP + Propanoyl-CoA + HCO3- <=> ADP + Orthophosphate + (S)-Methylmalonyl-CoA (R01859, EC 6.4.1.3). Catalysed by propionyl-CoA carboxylase alpha subunit: pccA (SUTH_03444); propionyl-CoA carboxylase beta subunit: SUTH_03445.
(R)-Methylmalonyl-CoA <=> Succinyl-CoA (R00833, EC 5.4.99.2). Catalysed by methylmalonyl-CoA mutase: mutB (SUTH_03447).
Crotonoyl-CoA <=> (S)-3-Hydroxybutanoyl-CoA. (S)-3-Hydroxybutanoyl-CoA <=> Crotonoyl-CoA + H2O (R03026, EC 4.2.1.17). Catalysed by enoyl-CoA hydratase: SUTH_03028; 3-hydroxyacyl-CoA dehydrogenase / enoyl-CoA hydratase / 3-hydroxybutyryl-CoA epimerase: SUTH_00073, SUTH_00091.
(S)-3-Hydroxybutanoyl-CoA <=> Acetoacetyl-CoA. (S)-3-Hydroxybutanoyl-CoA + NAD+ <=> Acetoacetyl-CoA + NADH + H+ (R01975, EC 1.1.1.35). Catalysed by 3-hydroxyacyl-CoA dehydrogenase / enoyl-CoA hydratase / 3-hydroxybutyryl-CoA epimerase: SUTH_00073, SUTH_00091; 3-hydroxyacyl-CoA dehydrogenase: SUTH_01134, fadB (SUTH_01483).
Acetoacetyl-CoA <=> Acetyl-CoA. 2 Acetyl-CoA <=> CoA + Acetoacetyl-CoA (R00238, EC 2.3.1.16, 2.3.1.9). Catalysed by acetyl-CoA C-acetyltransferase: SUTH_00071, SUTH_00090, SUTH_00404, SUTH_00537, thlA (SUTH_01122), SUTH_01133; acetyl-CoA acyltransferase: SUTH_01484.
Acetoacetyl-CoA <=> (R)-3-Hydroxybutanoyl-CoA. (R)-3-Hydroxybutanoyl-CoA + NADP+ <=> Acetoacetyl-CoA + NADPH + H+ (R01977, EC 1.1.1.36). Catalysed by acetoacetyl-CoA reductase: phbB2 (SUTH_02643), SUTH_02644.
(R)-3-Hydroxybutanoyl-CoA <=> Crotonoyl-CoA. (R)-3-Hydroxybutanoyl-CoA <=> Crotonoyl-CoA + H2O (R03027, EC 4.2.1.55). Catalysed by 3-hydroxybutyryl-CoA dehydratase: SUTH_02296.
Oxaloacetate + Acetyl-CoA <=> Citrate. Citrate + CoA <=> Acetyl-CoA + H2O + Oxaloacetate (R00351, EC 2.3.3.1). Catalysed by citrate synthase: gltA (SUTH_01805).
Isocitrate <=> Oxalosuccinate. Isocitrate + NADP+ <=> Oxalosuccinate + NADPH + H+ (R01899, EC 1.1.1.42). Catalysed by isocitrate dehydrogenase: icd.
Oxalosuccinate <=> 2-Oxoglutarate. Oxalosuccinate <=> 2-Oxoglutarate + CO2 (R00268, EC 1.1.1.42). Catalysed by isocitrate dehydrogenase: icd.
2-Oxoglutarate <=> L-Glutamate. L-Glutamate + NADP+ + H2O <=> 2-Oxoglutarate + Ammonia + NADPH + H+ (R00248, EC 1.4.1.13). Catalysed by glutamate synthase (NADPH) large chain: SUTH_00593; glutamate synthase (NADPH) small chain: gltD (SUTH_00594).
5-Oxopentanoate <=> Glutarate. 5-Oxopentanoate + NAD+ + H2O <=> Glutarate + NADH + H+ (R02401, EC 1.2.1.20). Catalysed by succinate-semialdehyde dehydrogenase / glutarate-semialdehyde dehydrogenase: SUTH_01736.
Glutarate <=> Glutaryl-CoA. Glutarate + Succinyl-CoA <=> Glutaryl-CoA + Succinate (R13035, EC 2.8.3.-). Catalysed by glutaryl-CoA transferase: SUTH_03237.
Glutaryl-CoA <=> Crotonoyl-CoA. Glutaryl-CoA + Electron-transferring flavoprotein <=> Crotonoyl-CoA + Reduced electron-transferring flavoprotein + CO2 (R02488, EC 1.3.8.6). Catalysed by glutaryl-CoA dehydrogenase: gcdH (SUTH_01658).
trans-3-Hydroxycinnamate <=> trans-2,3-Dihydroxycinnamate. trans-3-Hydroxycinnamate + Oxygen + NADH + H+ <=> trans-2,3-Dihydroxycinnamate + H2O + NAD+ (R06787, EC 1.14.13.127). Catalysed by 3-(3-hydroxy-phenyl)propionate hydroxylase: mhpA (SUTH_02820).
Coenzyme M 7-mercaptoheptanoylthreonine-phosphate heterodisulfide <=> Coenzyme B + Coenzyme M. Coenzyme B + Coenzyme M + 2 Oxidized ferredoxin <=> Coenzyme M 7-mercaptoheptanoylthreonine-phosphate heterodisulfide + 2 Reduced ferredoxin + 2 H+ (R11931, EC 1.8.7.3). Catalysed by heterodisulfide reductase subunit B2: hdrB (SUTH_02769); heterodisulfide reductase subunit C2: hdrC (SUTH_02768).
Coenzyme M 7-mercaptoheptanoylthreonine-phosphate heterodisulfide <=> Coenzyme B + Coenzyme M. Coenzyme B + Coenzyme M + 2 Coenzyme F420 + 2 Reduced ferredoxin + 2 H+ <=> Coenzyme M 7-mercaptoheptanoylthreonine-phosphate heterodisulfide + 2 Reduced coenzyme F420 + 2 Oxidized ferredoxin (R11928, EC 1.8.98.4). Catalysed by heterodisulfide reductase subunit B2: hdrB; heterodisulfide reductase subunit C2: hdrC.
Coenzyme M 7-mercaptoheptanoylthreonine-phosphate heterodisulfide <=> Coenzyme B + Coenzyme M. Coenzyme B + Coenzyme M + 2 Reduced ferredoxin + 2 H+ <=> Coenzyme M 7-mercaptoheptanoylthreonine-phosphate heterodisulfide + 2 Oxidized ferredoxin + 2 Hydrogen (R11943, EC 1.8.98.5). Catalysed by heterodisulfide reductase subunit B2: hdrB; heterodisulfide reductase subunit C2: hdrC.
Coenzyme M 7-mercaptoheptanoylthreonine-phosphate heterodisulfide <=> Coenzyme B + Coenzyme M. Coenzyme B + Coenzyme M + 2 Reduced ferredoxin + 2 CO2 + 2 H+ <=> Coenzyme M 7-mercaptoheptanoylthreonine-phosphate heterodisulfide + 2 Oxidized ferredoxin + 2 Formate (R11944, EC 1.8.98.6). Catalysed by heterodisulfide reductase subunit B2: hdrB; heterodisulfide reductase subunit C2: hdrC.
Acetate <=> Acetyl-CoA. ATP + Acetate + CoA <=> AMP + Diphosphate + Acetyl-CoA (R00235, EC 6.2.1.1). Catalysed by acetyl-CoA synthetase: SUTH_02307, SUTH_02929, SUTH_02977.
10-Formyltetrahydrofolate <=> 5,10-Methenyltetrahydrofolate. 5,10-Methenyltetrahydrofolate + H2O <=> 10-Formyltetrahydrofolate + H+ (R01655, EC 3.5.4.9). Catalysed by methylenetetrahydrofolate dehydrogenase (NADP+) / methenyltetrahydrofolate cyclohydrolase: SUTH_02989.
5,10-Methenyltetrahydrofolate <=> 5,10-Methylenetetrahydrofolate. 5,10-Methylenetetrahydrofolate + NADP+ <=> 5,10-Methenyltetrahydrofolate + NADPH (R01220, EC 1.5.1.5). Catalysed by methylenetetrahydrofolate dehydrogenase (NADP+) / methenyltetrahydrofolate cyclohydrolase: SUTH_02989.
5,10-Methylenetetrahydrofolate <=> 5-Methyltetrahydrofolate. 5-Methyltetrahydrofolate + NAD+ <=> 5,10-Methylenetetrahydrofolate + NADH + H+ (R07168, EC 1.5.1.54). Catalysed by methylenetetrahydrofolate reductase (NADH): SUTH_03275.
(2R)-O-Phospho-3-sulfolactate <=> (2R)-3-Sulfolactate. (2R)-O-Phospho-3-sulfolactate + H2O <=> (2R)-3-Sulfolactate + Orthophosphate (R05789, EC 3.1.3.71). Catalysed by 2-phosphosulfolactate phosphatase: SUTH_02325.
(2R)-3-Sulfolactate <=> 3-Sulfopyruvate. (2R)-3-Sulfolactate + NAD+ <=> 3-Sulfopyruvate + NADH + H+ (R07136, EC 1.1.1.37). Catalysed by malate dehydrogenase: mdh.
D-Glyceraldehyde <=> D-Glycerate. D-Glyceraldehyde + H2O + Oxidized ferredoxin <=> D-Glycerate + H+ + Reduced ferredoxin (R08571, EC 1.2.7.5). Catalysed by aldehyde:ferredoxin oxidoreductase: SUTH_01668, aorA (SUTH_02126).
L-Aspartate <=> 4-Phospho-L-aspartate. ATP + L-Aspartate <=> ADP + 4-Phospho-L-aspartate (R00480, EC 2.7.2.4). Catalysed by aspartate kinase: SUTH_02375.
4-Phospho-L-aspartate <=> L-Aspartate 4-semialdehyde. L-Aspartate 4-semialdehyde + Orthophosphate + NADP+ <=> 4-Phospho-L-aspartate + NADPH + H+ (R02291, EC 1.2.1.11). Catalysed by aspartate-semialdehyde dehydrogenase: asd (SUTH_01299).
2-Hydroxy-5-carboxymethylmuconate semialdehyde <=> 5-Carboxymethyl-2-hydroxymuconate. 2-Hydroxy-5-carboxymethylmuconate semialdehyde + NAD+ + H2O <=> 5-Carboxymethyl-2-hydroxymuconate + NADH + H+ (R04418, EC 1.1.1.312). Catalysed by 2-hydroxy-4-carboxymuconate semialdehyde hemiacetal dehydrogenase: SUTH_01243.
3-Oxopropanoate <=> Acetyl-CoA. 3-Oxopropanoate + CoA + NAD+ <=> Acetyl-CoA + CO2 + NADH + H+ (R00705, EC 1.2.1.18, 1.2.1.27). Catalysed by malonate-semialdehyde dehydrogenase (acetylating) / methylmalonate-semialdehyde dehydrogenase: SUTH_02518.
3-Oxopropanoate <=> Acetyl-CoA. 3-Oxopropanoate + CoA + NADP+ <=> Acetyl-CoA + CO2 + NADPH + H+ (R00706, EC 1.2.1.18). Catalysed by malonate-semialdehyde dehydrogenase (acetylating) / methylmalonate-semialdehyde dehydrogenase: SUTH_02518.
D-Fructose 6-phosphate <=> D-Fructose 1,6-bisphosphate. ATP + D-Fructose 6-phosphate <=> ADP + D-Fructose 1,6-bisphosphate (R00756, EC 2.7.1.11). Catalysed by ATP-dependent phosphofructokinase / diphosphate-dependent phosphofructokinase: SUTH_01106, SUTH_01107.
3'-Phosphoadenylyl sulfate <=> Sulfite. Thioredoxin + 3'-Phosphoadenylyl sulfate <=> Thioredoxin disulfide + Sulfite + Adenosine 3',5'-bisphosphate (R02021, EC 1.8.4.8). Catalysed by phosphoadenosine phosphosulfate reductase: SUTH_00687.
Sulfite <=> Hydrogen sulfide. Hydrogen sulfide + 3 NADP+ + 3 H2O <=> Sulfite + 3 NADPH + 3 H+ (R00858, EC 1.8.1.2). Catalysed by sulfite reductase (NADPH) hemoprotein beta-component: SUTH_00689.
2-Oxo-2,3-dihydrofuran-5-acetate <=> 3-Oxoadipate. 2-Oxo-2,3-dihydrofuran-5-acetate + H2O <=> 3-Oxoadipate (R02991, EC 3.1.1.24). Catalysed by 3-oxoadipate enol-lactonase: SUTH_03224.
Thiosulfate <=> Sulfate. Thiosulfate + 5 H2O + 8 Ferricytochrome c <=> 2 Sulfate + 8 Ferrocytochrome c + 10 H+ (R10151). Catalysed by L-cysteine S-thiosulfotransferase: soxA (SUTH_02728), soxA (SUTH_03439); L-cysteine S-thiosulfotransferase: soxX (SUTH_02729), soxX (SUTH_03438); S-sulfosulfanyl-L-cysteine sulfohydrolase: soxB (SUTH_02730); sulfur-oxidizing protein SoxY: soxY (SUTH_02726), soxY (SUTH_03440); sulfur-oxidizing protein SoxZ: soxZ (SUTH_02727), soxZ (SUTH_03441).
Hydrogen sulfide <=> Sulfur. Hydrogen sulfide + 2 Ferricytochrome c <=> Sulfur + 2 Ferrocytochrome c + 2 H+ (R09499, EC 1.8.2.3). Catalysed by sulfide dehydrogenase [flavocytochrome c] flavoprotein chain: soxF (SUTH_01079); cytochrome subunit of sulfide dehydrogenase: SUTH_01080.
(Z)-But-2-ene-1,2,3-tricarboxylate <=> (2S,3R)-3-Hydroxybutane-1,2,3-tricarboxylate. (2S,3R)-3-Hydroxybutane-1,2,3-tricarboxylate <=> (Z)-But-2-ene-1,2,3-tricarboxylate + H2O (R04425, EC 4.2.1.99). Catalysed by aconitate hydratase 2 / 2-methylisocitrate dehydratase: SUTH_01796.
Acetaldehyde <=> Acetate. Acetaldehyde + NAD+ + H2O <=> Acetate + NADH + H+ (R00710, EC 1.2.1.3). Catalysed by aldehyde dehydrogenase (NAD+): SUTH_01175.
Glycolate <=> Glyoxylate. Glycolate + NADP+ <=> Glyoxylate + NADPH + H+ (R00465, EC 1.1.1.79). Catalysed by glyoxylate/hydroxypyruvate/2-ketogluconate reductase: SUTH_02896.
Glycolate <=> Glyoxylate. Glycolate + Oxygen <=> Glyoxylate + Hydrogen peroxide (R00475, EC 1.1.3.15). Catalysed by glycolate dehydrogenase FAD-linked subunit: SUTH_02933; glycolate dehydrogenase FAD-binding subunit: SUTH_02932; glycolate dehydrogenase iron-sulfur subunit: SUTH_02931.
Glycolate <=> Glyoxylate. Glycolate + Acceptor <=> Glyoxylate + Reduced acceptor (R00476, EC 1.1.99.14). Catalysed by glycolate dehydrogenase FAD-linked subunit: SUTH_02933; glycolate dehydrogenase FAD-binding subunit: SUTH_02932; glycolate dehydrogenase iron-sulfur subunit: SUTH_02931.
Fumarate + Acetoacetate <=> 4-Fumarylacetoacetate. Acetoacetate + Fumarate <=> 4-Fumarylacetoacetate + H2O (R01364, EC 3.7.1.2). Catalysed by fumarylacetoacetate (FAA) hydrolase: SUTH_02817.
(S)-Malate <=> Glyoxylate. (S)-Malate + CoA <=> Acetyl-CoA + H2O + Glyoxylate (R00472, EC 2.3.3.9). Catalysed by malate synthase: SUTH_01082.
Pyruvate <=> Phosphoenolpyruvate. ATP + Pyruvate <=> ADP + Phosphoenolpyruvate (R00200, EC 2.7.1.40). Catalysed by pyruvate kinase: SUTH_00766, SUTH_02535.

This pathway is Microbial metabolism in diverse environments - Sulfuritalea hydrogenivorans.
KEGG pathway shd01120
Class: Pathway map
